Gut microbiome atlas model msp_0203: Pantothenate and CoA biosynthesis
Organism: Negativibacillus massiliensis (metagenomic species pangenome msp_0203)
11 reactions.
The model file names no subsystems; reactions are grouped by the subsystem or pathway that their identifiers have in BiGG, VMH, KEGG or MetaCyc, so a group may be only a fragment of its pathway.

1. 2-Acetolactate pyruvate-lyase (carboxylating) (rxn00003), EC 2.2.1.6, 4.1.3.18
   2 Pyruvate + H+ => CO2 + ALCTT  (cytosol)

2. 5,10-Methylenetetrahydrofolate:3-methyl-2-oxobutanoate (rxn00912), EC 2.1.2.11
   H2O + 3-Methyl-2-oxobutanoate + 5-10-Methylenetetrahydrofolate <=> Tetrahydrofolate + 2-Dehydropantoate  (cytosol)

3. (R)-Pantoate:NADP+ 2-oxidoreductase (rxn01790), EC 1.1.1.169
   NADPH + H+ + 2-Dehydropantoate => NADP + Pantoate  (cytosol)

4. ATP:pantothenate 4'-phosphotransferase (rxn02128), EC 2.7.1.33, 2.7.1.34
   ATP + Pantetheine => ADP + Phosphopantetheine  (cytosol)

5. ATP:pantetheine-4'-phosphate adenylyltransferase (rxn02175), EC 2.7.7.3
   ATP + Phosphopantetheine <=> PPi + Dephospho-CoA  (cytosol)

6. ATP:dephospho-CoA 3'-phosphotransferase (rxn00100), EC 2.7.1.24
   ATP + Dephospho-CoA => ADP + CoA  (cytosol)

7. ATP:pantothenate 4'-phosphotransferase (rxn03047), EC 2.7.1.33
   ATP + N-Pantothenoylcysteine <=> ADP + (R)-4'-Phosphopantothenoyl-L-cysteine  (cytosol)

8. N-[(R)-4'-Phosphopantothenoyl]-L-cysteine carboxy-lyase (rxn02341), EC 4.1.1.36
   H+ + (R)-4'-Phosphopantothenoyl-L-cysteine => CO2 + Phosphopantetheine  (cytosol)

9. CoA:apo-[acyl-carrier-protein] pantetheinephosphotransferase (rxn06023), EC 2.7.8.7
   CoA + apo-ACP => Adenosine 3-5-bisphosphate + ACP  (cytosol)

10. ATP:pantothenate 4'-phosphotransferase (rxn12510), EC 2.7.1.33
   ATP + PAN => ADP + 4-phosphopantothenate  (cytosol)

11. phosphopantothenate-cysteine ligase (rxn09177), EC 6.3.2.5
   CTP + L-Cysteine + 4-phosphopantothenate => PPi + CMP + (R)-4'-Phosphopantothenoyl-L-cysteine  (cytosol)